A KEGG organism pathway
Organism: Sulfitobacter alexandrii (Prokaryotes > Bacteria > Alphaproteobacteria > Sulfitobacter) (part 7 of 9)
Genes are placed on KEGG's reference pathway by orthology. The organism may not use every step.

[Further reactions]
  L-Threonine <=> L-2-Amino-3-oxobutanoic acid. L-Threonine + NAD+ <=> L-2-Amino-3-oxobutanoic acid + NADH + H+ (R01465, EC 1.1.1.103). Catalysed by threonine 3-dehydrogenase: BOO69_17565.
  Pyruvate <=> (S)-Lactate. (S)-Lactate + 2 Ferricytochrome c <=> Pyruvate + 2 Ferrocytochrome c + 2 H+ (R00196, EC 1.1.2.3). Catalysed by L-lactate dehydrogenase (cytochrome): lldD (BOO69_13415).
  Acetate <=> Acetyl-CoA. ATP + Acetate + CoA <=> ADP + Acetyl-CoA + Orthophosphate (R00229, EC 6.2.1.13). Catalysed by acetate---CoA ligase (ADP-forming) subunit beta: BOO69_21400; acetate---CoA ligase (ADP-forming): BOO69_21405, BOO69_21420, BOO69_21480.
  Acetate <=> Acetyl adenylate. ATP + Acetate <=> Diphosphate + Acetyl adenylate (R00316, EC 6.2.1.1). Catalysed by acetyl-CoA synthetase: BOO69_11825, BOO69_21710.
  Acetyl adenylate <=> Acetyl-CoA. Acetyl adenylate + CoA <=> AMP + Acetyl-CoA (R00236, EC 6.2.1.1). Catalysed by acetyl-CoA synthetase: BOO69_11825, BOO69_21710.
  Acetaldehyde <=> Acetate. Acetaldehyde + NAD+ + H2O <=> Acetate + NADH + H+ (R00710, EC 1.2.1.3). Catalysed by aldehyde dehydrogenase (NAD+): BOO69_16395, BOO69_16530.
  Methylphosphonate <=> alpha-D-Ribose 1-methylphosphonate 5-triphosphate. ATP + Methylphosphonate <=> alpha-D-Ribose 1-methylphosphonate 5-triphosphate + Adenine (R10185, EC 2.7.8.37). Catalysed by alpha-D-ribose 1-methylphosphonate 5-triphosphate synthase subunit PhnL: BOO69_14635; alpha-D-ribose 1-methylphosphonate 5-triphosphate synthase subunit PhnI: BOO69_14615; alpha-D-ribose 1-methylphosphonate 5-triphosphate synthase subunit PhnH: BOO69_14610; alpha-D-ribose 1-methylphosphonate 5-triphosphate synthase subunit PhnG: BOO69_14605.
  alpha-D-Ribose 1-methylphosphonate 5-triphosphate <=> alpha-D-Ribose 1-methylphosphonate 5-phosphate. alpha-D-Ribose 1-methylphosphonate 5-triphosphate + H2O <=> alpha-D-Ribose 1-methylphosphonate 5-phosphate + Diphosphate (R10186, EC 3.6.1.63). Catalysed by alpha-D-ribose 1-methylphosphonate 5-triphosphate diphosphatase: BOO69_04050, BOO69_14650.
  alpha-D-Ribose 1-methylphosphonate 5-phosphate <=> alpha-D-Ribose 1,2-cyclic phosphate 5-phosphate. alpha-D-Ribose 1-methylphosphonate 5-phosphate + S-Adenosyl-L-methionine + Reduced acceptor <=> alpha-D-Ribose 1,2-cyclic phosphate 5-phosphate + Methane + L-Methionine + 5'-Deoxyadenosine + Acceptor (R10204, EC 4.7.1.1). Catalysed by alpha-D-ribose 1-methylphosphonate 5-phosphate C-P lyase: BOO69_14625.
  alpha-D-Ribose 1,2-cyclic phosphate 5-phosphate <=> D-Ribose 1,5-bisphosphate. alpha-D-Ribose 1,2-cyclic phosphate 5-phosphate + H2O <=> D-Ribose 1,5-bisphosphate (R10205, EC 3.1.4.55). Catalysed by phosphoribosyl 1,2-cyclic phosphate phosphodiesterase: BOO69_11270.
  D-Ribose 1,5-bisphosphate <=> 5-Phospho-alpha-D-ribose 1-diphosphate. D-Ribose 1,5-bisphosphate + ATP <=> 5-Phospho-alpha-D-ribose 1-diphosphate + ADP (R06836, EC 2.7.4.23). Catalysed by ribose 1,5-bisphosphokinase: BOO69_14640.
  Pyruvate <=> (R)-Lactate. (R)-Lactate + 2 Ferricytochrome c <=> Pyruvate + 2 Ferrocytochrome c + 2 H+ (R00197, EC 1.1.2.4). Catalysed by D-lactate dehydrogenase (cytochrome): BOO69_14045.
  Pyruvate <=> Acetyl-CoA. Pyruvate + CoA + NAD+ <=> Acetyl-CoA + CO2 + NADH + H+ (R00209, EC 1.2.1.104). Catalysed by pyruvate dehydrogenase E1 component subunit alpha: BOO69_10555; pyruvate dehydrogenase E1 component subunit beta: BOO69_10560; pyruvate dehydrogenase E1 component: BOO69_02795; dihydrolipoyl dehydrogenase: BOO69_10485, BOO69_13775; pyruvate dehydrogenase E2 component (dihydrolipoyllysine-residue acetyltransferase): BOO69_10570.
  Pyruvate <=> L-Cysteine. L-Cysteine + H2O <=> Hydrogen sulfide + Pyruvate + Ammonia (R00782, EC 4.4.1.13). Catalysed by cysteine-S-conjugate beta-lyase: BOO69_01585.
  L-Cystine <=> Thiocysteine. L-Cystine + H2O <=> Pyruvate + Ammonia + Thiocysteine (R02408, EC 4.4.1.13). Catalysed by cysteine-S-conjugate beta-lyase: BOO69_01585.
  L-Cysteate <=> 3-Sulfopyruvate. L-Cysteate + 2-Oxoglutarate <=> 3-Sulfopyruvate + L-Glutamate (R02433, EC 2.6.1.1). Catalysed by aspartate aminotransferase: BOO69_05335, BOO69_17310, BOO69_18100; aspartate aminotransferase: BOO69_01015.
  Pyruvate <=> D-Alanine. D-Alanine + 2-Oxoglutarate <=> Pyruvate + D-Glutamate (R01148, EC 2.6.1.21). Catalysed by D-alanine transaminase: BOO69_01395.
  D-Alanine <=> D-Alanyl-D-alanine. ATP + 2 D-Alanine <=> ADP + Orthophosphate + D-Alanyl-D-alanine (R01150, EC 6.3.2.4). Catalysed by D-alanine-D-alanine ligase: BOO69_06230.
  Pyruvate <=> D-Alanine. D-Amino acid + Pyruvate <=> 2-Oxo acid + D-Alanine (R01344, EC 2.6.1.21). Catalysed by D-alanine transaminase: BOO69_01395.
  Pyruvate <=> Mercaptopyruvate. Mercaptopyruvate + Thioredoxin <=> Hydrogen sulfide + Pyruvate + Thioredoxin disulfide (R03105, EC 2.8.1.2). Catalysed by thiosulfate/3-mercaptopyruvate sulfurtransferase: sseA (BOO69_01010).
  3-Sulfinylpyruvate <=> 3-Sulfino-L-alanine. 3-Sulfino-L-alanine + 2-Oxoglutarate <=> 3-Sulfinylpyruvate + L-Glutamate (R02619, EC 2.6.1.1). Catalysed by aspartate aminotransferase: BOO69_05335, BOO69_17310, BOO69_18100; aspartate aminotransferase: BOO69_01015.
  L-Cysteine + [Enzyme]-cysteine <=> [Enzyme]-S-sulfanylcysteine. [Enzyme]-cysteine + L-Cysteine <=> [Enzyme]-S-sulfanylcysteine + L-Alanine (R07460, EC 2.8.1.7). Catalysed by cysteine desulfurase: BOO69_08100.
  Sulfoacetaldehyde <=> Acetyl phosphate. Sulfoacetaldehyde + Orthophosphate <=> Acetyl phosphate + Sulfite (R05651, EC 2.3.3.15). Catalysed by sulfoacetaldehyde acetyltransferase: BOO69_01255.
  Taurine <=> Sulfoacetaldehyde. Taurine + Pyruvate <=> Sulfoacetaldehyde + L-Alanine (R05652, EC 2.6.1.77). Catalysed by taurine-pyruvate aminotransferase: BOO69_01270.
  Mercaptopyruvate <=> L-Cysteine. L-Cysteine + 2-Oxoglutarate <=> Mercaptopyruvate + Glutamate (R00896, EC 2.6.1.1). Catalysed by aspartate aminotransferase: BOO69_05335, BOO69_17310, BOO69_18100; aspartate aminotransferase: BOO69_01015.
  Phosphoenolpyruvate <=> Pyruvate. Nucleoside triphosphate + Pyruvate <=> NDP + Phosphoenolpyruvate (R02320, EC 2.7.1.40). Catalysed by pyruvate kinase: BOO69_15875.
  Oxaloacetate <=> L-Aspartate. L-Aspartate + H2O + Oxygen <=> Oxaloacetate + Ammonia + Hydrogen peroxide (R00357, EC 1.4.3.16). Catalysed by L-aspartate oxidase: BOO69_22055.
  Glyoxylate <=> Glycolate. Glycolate + NAD+ <=> Glyoxylate + NADH + H+ (R00717, EC 1.1.1.26). Catalysed by glyoxylate reductase: BOO69_14055.
  2-Oxoglutarate <=> Succinyl-CoA. 2-Oxoglutarate + CoA + NAD+ <=> Succinyl-CoA + CO2 + NADH + H+ (R08549, EC 1.2.1.105). Catalysed by 2-oxoglutarate dehydrogenase E1 component: BOO69_13750; dihydrolipoyl dehydrogenase: BOO69_10485, BOO69_13775; 2-oxoglutarate dehydrogenase E2 component (dihydrolipoamide succinyltransferase): BOO69_13755.
  D-Glutamate <=> D-Glutamine. D-Glutamine + H2O <=> D-Glutamate + Ammonia (R01579, EC 3.5.1.2). Catalysed by glutaminase: BOO69_06175; phosphoribosylformylglycinamidine synthase subunit PurQ / glutaminase: BOO69_07495.
  (3S)-Citramalyl-CoA <=> (S)-2-Methylmalate. Succinyl-CoA + (S)-2-Methylmalate <=> Succinate + (3S)-Citramalyl-CoA (R03154, EC 2.8.3.22). Catalysed by itaconate CoA-transferase: BOO69_21190.
  Succinate semialdehyde <=> 2,4-Dihydroxyhept-2-enedioate. Succinate semialdehyde + Pyruvate <=> 2,4-Dihydroxyhept-2-enedioate (R01647, EC 4.1.2.52). Catalysed by 4-hydroxy-2-oxoheptanedioate aldolase: BOO69_08830, BOO69_16835, BOO69_17315.
  2-Hydroxy-2,4-pentadienoate <=> 2-Hydroxy-6-oxonona-2,4-diene-1,9-dioate. 2-Hydroxy-2,4-pentadienoate + Succinate <=> 2-Hydroxy-6-oxonona-2,4-diene-1,9-dioate + H2O (R02603, EC 3.7.1.14). Catalysed by 2-hydroxy-6-oxonona-2,4-dienedioate hydrolase: BOO69_22180.
  2-Hydroxy-6-oxoocta-2,4,7-trienoate <=> 3-Vinylcatechol. 3-Vinylcatechol + Oxygen <=> 2-Hydroxy-6-oxoocta-2,4,7-trienoate (R05404, EC 1.13.11.2). Catalysed by catechol 2,3-dioxygenase: BOO69_16090.
  2-Methylpropanoyl-CoA <=> 2-Methylprop-2-enoyl-CoA. 2-Methylpropanoyl-CoA + Acceptor <=> 2-Methylprop-2-enoyl-CoA + Reduced acceptor (R02661, EC 1.3.8.7). Catalysed by acyl-CoA dehydrogenase: BOO69_02430, BOO69_03235, BOO69_10915, BOO69_17785, BOO69_20770, BOO69_21180, BOO69_21345, BOO69_21415, BOO69_21550, BOO69_21615, BOO69_21650, BOO69_21815.
  2-Methylprop-2-enoyl-CoA <=> (S)-3-Hydroxyisobutyryl-CoA. 2-Methylprop-2-enoyl-CoA + H2O <=> (S)-3-Hydroxyisobutyryl-CoA (R04224, EC 4.2.1.17). Catalysed by 3-hydroxyacyl-CoA dehydrogenase / enoyl-CoA hydratase / 3-hydroxybutyryl-CoA epimerase: BOO69_04340, BOO69_15080.
  (S)-3-Hydroxyisobutyrate <=> (S)-Methylmalonate semialdehyde. (S)-3-Hydroxyisobutyrate + NAD+ <=> (S)-Methylmalonate semialdehyde + NADH + H+ (R05066, EC 1.1.1.31). Catalysed by 3-hydroxyisobutyrate dehydrogenase: BOO69_05790, BOO69_07790, BOO69_10455.
  (S)-Methylmalonate semialdehyde <=> Propanoyl-CoA. (S)-Methylmalonate semialdehyde + CoA + NAD+ <=> Propanoyl-CoA + CO2 + NADH + H+ (R00935, EC 1.2.1.27). Catalysed by malonate-semialdehyde dehydrogenase (acetylating) / methylmalonate-semialdehyde dehydrogenase: BOO69_10435.
  (S)-Methylmalonate semialdehyde <=> Methylmalonate. (S)-Methylmalonate semialdehyde + NAD+ + H2O <=> Methylmalonate + NADH + H+ (R03869, EC 1.2.1.3). Catalysed by aldehyde dehydrogenase (NAD+): BOO69_16395, BOO69_16530.
  (S)-Methylmalonate semialdehyde <=> L-3-Aminoisobutanoate. L-3-Aminoisobutanoate + 2-Oxoglutarate <=> (S)-Methylmalonate semialdehyde + L-Glutamate (R04188, EC 2.6.1.22). Catalysed by 4-aminobutyrate aminotransferase / (S)-3-amino-2-methylpropionate transaminase / 5-aminovalerate transaminase: BOO69_00115.
  D-Phenylalanine <=> Phenylpyruvate. D-Phenylalanine + 2-Oxoglutarate <=> Phenylpyruvate + D-Glutamate (R01582, EC 2.6.1.21). Catalysed by D-alanine transaminase: BOO69_01395.
  2-Phenylacetamide <=> Phenylacetic acid. 2-Phenylacetamide + H2O <=> Phenylacetic acid + Ammonia (R02540, EC 3.5.1.4). Catalysed by amidase: BOO69_00525, BOO69_09805, BOO69_14230, BOO69_19065.
  2,5-Dihydroxybenzoate <=> Maleylpyruvate. 2,5-Dihydroxybenzoate + Oxygen <=> Maleylpyruvate (R02656, EC 1.13.11.4). Catalysed by gentisate 1,2-dioxygenase: BOO69_19285.
  3-Fumarylpyruvate <=> Fumarate + Pyruvate. 3-Fumarylpyruvate + H2O <=> Fumarate + Pyruvate (R01085, EC 3.7.1.20). Catalysed by fumarylpyruvate hydrolase: BOO69_17640.
  L-Phenylalanine <=> 2-Phenylacetamide. L-Phenylalanine + Oxygen <=> 2-Phenylacetamide + CO2 (R00698, EC 1.11.1.21). Catalysed by catalase-peroxidase: BOO69_12435.
  L-Phenylalanine <=> Phenethylamine. L-Phenylalanine <=> Phenethylamine + CO2 (R00699, EC 4.1.1.28). Catalysed by aromatic-L-amino-acid/L-tryptophan decarboxylase: BOO69_10945.
  Ferulate <=> Feruloyl-CoA. Ferulate + CoA + ATP <=> Feruloyl-CoA + Products of ATP breakdown (R05744, EC 6.2.1.34). Catalysed by trans-feruloyl-CoA synthase: BOO69_11800.
  4-Coumaryl alcohol <=> p-Hydroxyphenyl lignin (R04007, EC 1.11.1.21). Catalysed by catalase-peroxidase: BOO69_12435.
  Coniferyl alcohol <=> Guaiacyl lignin (R02596, EC 1.11.1.21). Catalysed by catalase-peroxidase: BOO69_12435.
  Sinapyl alcohol <=> Syringyl lignin (R03919, EC 1.11.1.21). Catalysed by catalase-peroxidase: BOO69_12435.
  Itaconate <=> Itaconyl-CoA. ATP + Itaconate + CoA <=> ADP + Orthophosphate + Itaconyl-CoA (R02404, EC 6.2.1.5). Catalysed by succinyl-CoA synthetase alpha subunit: BOO69_13735; succinyl-CoA synthetase beta subunit: BOO69_13715.
  Itaconate <=> Itaconyl-CoA. Succinyl-CoA + Itaconate <=> Succinate + Itaconyl-CoA (R02407, EC 2.8.3.-). Catalysed by itaconate CoA-transferase: BOO69_21190.
  GTP <=> GMP. GTP + H2O <=> GMP + Diphosphate (R00426, EC 3.6.1.9). Catalysed by nucleoside triphosphate diphosphatase: BOO69_10070.
  GTP <=> Guanosine 3'-diphosphate 5'-triphosphate. ATP + GTP <=> AMP + Guanosine 3'-diphosphate 5'-triphosphate (R00429, EC 2.7.6.5). Catalysed by GTP diphosphokinase / guanosine-3',5'-bis(diphosphate) 3'-diphosphatase: BOO69_01665.
  Guanosine 3'-diphosphate 5'-triphosphate <=> Guanosine 3',5'-bis(diphosphate). Guanosine 3'-diphosphate 5'-triphosphate + H2O <=> Guanosine 3',5'-bis(diphosphate) + Orthophosphate (R03409, EC 3.6.1.11, 3.6.1.40). Catalysed by exopolyphosphatase / guanosine-5'-triphosphate,3'-diphosphate pyrophosphatase: BOO69_05195, BOO69_08755.
  Guanosine 3',5'-bis(diphosphate) <=> GDP. Guanosine 3',5'-bis(diphosphate) + H2O <=> GDP + Diphosphate (R00336, EC 3.1.7.2). Catalysed by GTP diphosphokinase / guanosine-3',5'-bis(diphosphate) 3'-diphosphatase: BOO69_01665.
  GDP <=> GTP. GTP + Pyruvate <=> GDP + Phosphoenolpyruvate (R00430, EC 2.7.1.40). Catalysed by pyruvate kinase: BOO69_15875.
  GTP <=> 3',5'-Cyclic GMP. GTP <=> 3',5'-Cyclic GMP + Diphosphate (R00434, EC 4.6.1.1). Catalysed by adenylate cyclase: BOO69_04095, BOO69_04230, BOO69_08990.
  Guanine <=> GMP. GMP + Diphosphate <=> Guanine + 5-Phospho-alpha-D-ribose 1-diphosphate (R01229, EC 2.4.2.22, 2.4.2.8). Catalysed by hypoxanthine phosphoribosyltransferase: BOO69_07690; xanthine phosphoribosyltransferase: BOO69_10385.
  Xanthine <=> Xanthosine 5'-phosphate. Xanthosine 5'-phosphate + Diphosphate <=> Xanthine + 5-Phospho-alpha-D-ribose 1-diphosphate (R02142, EC 2.4.2.22, 2.4.2.8). Catalysed by hypoxanthine phosphoribosyltransferase: BOO69_07690; xanthine phosphoribosyltransferase: BOO69_10385.
  Xanthosine 5'-phosphate <=> Xanthosine. Xanthosine 5'-phosphate + H2O <=> Xanthosine + Orthophosphate (R02719, EC 3.1.3.5). Catalysed by 5'/3'-nucleotidase: BOO69_11115; 5'-nucleotidase / UDP-sugar diphosphatase: BOO69_04430.
  Xanthosine <=> Xanthine. Xanthosine + Orthophosphate <=> Xanthine + alpha-D-Ribose 1-phosphate (R02297, EC 2.4.2.1). Catalysed by purine-nucleoside phosphorylase: BOO69_13605.
  dGTP <=> dGMP. dGTP + H2O <=> dGMP + Diphosphate (R01855, EC 3.6.1.-). Catalysed by XTP/dITP diphosphohydrolase: BOO69_18030.
  dGTP <=> Deoxyguanosine. dGTP + H2O <=> Deoxyguanosine + Triphosphate (R01856, EC 3.1.5.1). Catalysed by dGTPase: BOO69_10260.
  Deoxyguanosine <=> dGMP. dGMP + H2O <=> Deoxyguanosine + Orthophosphate (R01968, EC 3.1.3.5, 3.1.3.89). Catalysed by 5'/3'-nucleotidase: BOO69_11115; 5'-nucleotidase: BOO69_17860; 5'-nucleotidase / UDP-sugar diphosphatase: BOO69_04430.
  Deoxyguanosine <=> Guanine. Deoxyguanosine + Orthophosphate <=> Guanine + 2-Deoxy-D-ribose 1-phosphate (R01969, EC 2.4.2.1). Catalysed by purine-nucleoside phosphorylase: BOO69_13605.
  Folinic acid <=> 5,10-Methenyltetrahydrofolate. ATP + Folinic acid + H+ <=> ADP + Orthophosphate + 5,10-Methenyltetrahydrofolate (R02301, EC 6.3.3.2). Catalysed by 5-formyltetrahydrofolate cyclo-ligase: BOO69_05020.
  Tetrahydrofolate <=> 10-Formyltetrahydrofolate. L-Methionyl-tRNA + 10-Formyltetrahydrofolate <=> Tetrahydrofolate + N-Formylmethionyl-tRNA (R03940, EC 2.1.2.9). Catalysed by methionyl-tRNA formyltransferase: BOO69_01605.
  Tetrahydrofolate <=> 5,10-Methenyltetrahydrofolate. 5'-Phosphoribosylglycinamide + 5,10-Methenyltetrahydrofolate + H2O <=> 5'-Phosphoribosyl-N-formylglycinamide + Tetrahydrofolate (R04326, EC 2.1.2.2). Catalysed by phosphoribosylglycinamide formyltransferase 1: BOO69_07410.
  L-Methionine <=> Methanethiol. O-Acetyl-L-homoserine + Methanethiol <=> L-Methionine + Acetate (R00651, EC 2.5.1.49). Catalysed by O-acetylhomoserine (thiol)-lyase: BOO69_12060.
  Thiosulfate <=> Sulfite. Thiosulfate + Cyanide ion <=> Sulfite + Thiocyanate (R01931, EC 2.8.1.1). Catalysed by thiosulfate/3-mercaptopyruvate sulfurtransferase: sseA.
  AMP <=> Adenine. AMP + H2O <=> Adenine + D-Ribose 5-phosphate (R00182, EC 3.2.2.4). Catalysed by AMP nucleosidase: BOO69_00420.
  Adenosine <=> Adenine. Adenosine + Orthophosphate <=> Adenine + alpha-D-Ribose 1-phosphate (R01561, EC 2.4.2.1). Catalysed by purine-nucleoside phosphorylase: BOO69_13605; purine-nucleoside/S-methyl-5'-thioadenosine phosphorylase / adenosine deaminase: BOO69_04120.
  AMP <=> Adenine. AMP + Diphosphate <=> Adenine + 5-Phospho-alpha-D-ribose 1-diphosphate (R00190, EC 2.4.2.7). Catalysed by adenine phosphoribosyltransferase: BOO69_12780.
  ATP <=> AMP. ATP + H2O <=> AMP + Diphosphate (R00087, EC 3.6.1.9). Catalysed by nucleoside triphosphate diphosphatase: BOO69_10070.
  ATP <=> 3',5'-Cyclic AMP. ATP <=> 3',5'-Cyclic AMP + Diphosphate (R00089, EC 4.6.1.1). Catalysed by adenylate cyclase: BOO69_04095, BOO69_04230, BOO69_08990.
  3',5'-Cyclic AMP <=> AMP. 3',5'-Cyclic AMP + H2O <=> AMP (R00191, EC 3.1.4.53). Catalysed by 3',5'-cyclic-AMP phosphodiesterase: BOO69_18955.
  dATP <=> dADP. dATP + Pyruvate <=> dADP + Phosphoenolpyruvate (R01138, EC 2.7.1.40). Catalysed by pyruvate kinase: BOO69_15875.
  dADP <=> dAMP. ATP + dAMP <=> ADP + dADP (R01547, EC 2.7.4.3). Catalysed by adenylate kinase: BOO69_02105.
  dAMP <=> Deoxyadenosine. dAMP + H2O <=> Deoxyadenosine + Orthophosphate (R02088, EC 3.1.3.5, 3.1.3.89). Catalysed by 5'/3'-nucleotidase: BOO69_11115; 5'-nucleotidase: BOO69_17860; 5'-nucleotidase / UDP-sugar diphosphatase: BOO69_04430.
  Deoxyadenosine <=> Adenine. Deoxyadenosine + Orthophosphate <=> Adenine + 2-Deoxy-D-ribose 1-phosphate (R02557, EC 2.4.2.1). Catalysed by purine-nucleoside phosphorylase: BOO69_13605.
  Sulfite <=> Sulfate. Sulfite + Quinone + H2O <=> Sulfate + Hydroquinone (R11487, EC 1.8.5.6). Catalysed by sulfite dehydrogenase (quinone) subunit SoeA: BOO69_01240; sulfite dehydrogenase (quinone) subunit SoeB: BOO69_01235; sulfite dehydrogenase (quinone) subunit SoeC: BOO69_01230.
  Methanesulfonic acid <=> Sulfite. Methanesulfonic acid + Reduced FMN + Oxygen <=> FMN + Sulfite + H2O + Formaldehyde (R10206, EC 1.14.14.34, 1.14.14.5). Catalysed by FMN reductase: BOO69_22155.
  L-Methionine <=> L-Methionine S-oxide. L-Methionine + Thioredoxin disulfide + H2O <=> L-Methionine S-oxide + Thioredoxin (R02025, EC 1.8.4.14). Catalysed by L-methionine (R)-S-oxide reductase: BOO69_16575.
  Cob(I)yrinate a,c diamide <=> Adenosyl cobyrinate a,c diamide. Cob(I)yrinate a,c diamide + ATP <=> Adenosyl cobyrinate a,c diamide + Triphosphate (R05220, EC 2.5.1.17). Catalysed by cob(I)alamin adenosyltransferase: BOO69_01810; cob(I)alamin adenosyltransferase: BOO69_00535.
  Phytyl diphosphate <=> Geranylgeranyl diphosphate. Geranylgeranyl diphosphate + 3 H+ + 3 NADPH <=> Phytyl diphosphate + 3 NADP+ (R02063, EC 1.3.1.83). Catalysed by geranylgeranyl diphosphate/geranylgeranyl-bacteriochlorophyllide a reductase: BOO69_19355.
  1-(5'-Phosphoribosyl)-5-amino-4-imidazolecarboxamide <=> 5-Amino-4-imidazolecarboxyamide. 1-(5'-Phosphoribosyl)-5-amino-4-imidazolecarboxamide + Diphosphate <=> 5-Amino-4-imidazolecarboxyamide + 5-Phospho-alpha-D-ribose 1-diphosphate (R04378, EC 2.4.2.7). Catalysed by adenine phosphoribosyltransferase: BOO69_12780.
  Hypoxanthine <=> Adenine. Adenine + H2O <=> Hypoxanthine + Ammonia (R01244, EC 3.5.4.2). Catalysed by adenine deaminase: BOO69_00415.
  Hypoxanthine <=> Deoxyinosine. Deoxyinosine + Orthophosphate <=> Hypoxanthine + 2-Deoxy-D-ribose 1-phosphate (R02748, EC 2.4.2.1). Catalysed by purine-nucleoside phosphorylase: BOO69_13605.
  IMP <=> Hypoxanthine. IMP + Diphosphate <=> Hypoxanthine + 5-Phospho-alpha-D-ribose 1-diphosphate (R01132, EC 2.4.2.8). Catalysed by hypoxanthine phosphoribosyltransferase: BOO69_07690.
  all-trans-Neurosporene <=> Chloroxanthin. all-trans-Neurosporene + H2O <=> Chloroxanthin (R07532, EC 4.2.1.131). Catalysed by carotenoid 1,2-hydratase: BOO69_19435.
  Chloroxanthin <=> 3,4-Dihydrospheroidene. Chloroxanthin + S-Adenosyl-L-methionine <=> 3,4-Dihydrospheroidene + S-Adenosyl-L-homocysteine (R07533, EC 2.1.1.210). Catalysed by demethylspheroidene O-methyltransferase: BOO69_19420.
  Chloroxanthin <=> Demethylspheroidene (R07534, EC 1.3.99.27). Catalysed by 1-hydroxycarotenoid 3,4-desaturase: BOO69_19430.
  Demethylspheroidene <=> Spheroidene. Demethylspheroidene + S-Adenosyl-L-methionine <=> Spheroidene + S-Adenosyl-L-homocysteine (R07535, EC 2.1.1.210). Catalysed by demethylspheroidene O-methyltransferase: BOO69_19420.
  Spheroidene <=> Hydroxyspheroidene. Spheroidene + H2O <=> Hydroxyspheroidene (R07536, EC 4.2.1.131). Catalysed by carotenoid 1,2-hydratase: BOO69_19435.
  Hydroxyspheroidene <=> Hydroxyspheroidenone. Hydroxyspheroidene + 2 Oxygen + 4 Reduced ferredoxin + 4 H+ <=> Hydroxyspheroidenone + 3 H2O + 4 Oxidized ferredoxin (R07538, EC 1.14.15.9). Catalysed by spheroidene monooxygenase: BOO69_19455.
  Spheroidene <=> Spheroidenone. Spheroidene + 2 Oxygen + 4 Reduced ferredoxin + 4 H+ <=> Spheroidenone + 3 H2O + 4 Oxidized ferredoxin (R07537, EC 1.14.15.9). Catalysed by spheroidene monooxygenase: BOO69_19455.
  Spheroidenone <=> Hydroxyspheroidenone. Spheroidenone + H2O <=> Hydroxyspheroidenone (R07539, EC 4.2.1.131). Catalysed by carotenoid 1,2-hydratase: BOO69_19435.
  Dimethylallyl diphosphate <=> tRNA containing 6-isopentenyladenosine. Dimethylallyl diphosphate + tRNA adenine <=> Diphosphate + tRNA containing 6-isopentenyladenosine (R01122, EC 2.5.1.75). Catalysed by tRNA dimethylallyltransferase: BOO69_09270.
  alpha-D-Glucose <=> D-Fructose (R00878, EC 5.3.1.5). Catalysed by xylose isomerase: BOO69_20615.
  D-Fructose <=> D-Fructose 6-phosphate. ATP + D-Fructose <=> ADP + D-Fructose 6-phosphate (R00760, EC 2.7.1.4). Catalysed by fructokinase: BOO69_14505.
  D-Fructose 1-phosphate <=> Glycerone phosphate. D-Fructose 1-phosphate <=> Glycerone phosphate + D-Glyceraldehyde (R02568, EC 4.1.2.13). Catalysed by fructose-bisphosphate aldolase, class I: BOO69_07540.
  D-Mannose <=> D-Mannose 6-phosphate. Protein N(pi)-phospho-L-histidine + D-Mannose <=> Protein histidine + D-Mannose 6-phosphate (R02630, EC 2.7.1.191). Catalysed by mannose PTS system EIIA component: BOO69_01775.
  alpha-D-Glucose <=> beta-D-Glucose (R01602, EC 5.1.3.3). Catalysed by aldose 1-epimerase: BOO69_09950.
  CTP <=> CMP. CTP + H2O <=> CMP + Diphosphate (R00515, EC 3.6.1.9, 3.6.1.-). Catalysed by nucleoside triphosphate diphosphatase: BOO69_10070; nucleoside triphosphate pyrophosphatase: BOO69_02595, BOO69_17985.
  CMP <=> Cytidine. CMP + H2O <=> Cytidine + Orthophosphate (R00511, EC 3.1.3.5). Catalysed by 5'/3'-nucleotidase: BOO69_11115; 5'-nucleotidase / UDP-sugar diphosphatase: BOO69_04430.
  Cytidine <=> Uridine. Cytidine + H2O <=> Uridine + Ammonia (R01878, EC 3.5.4.5). Catalysed by cytidine deaminase: BOO69_04255.
  Uracil <=> Cytosine. Cytosine + H2O <=> Uracil + Ammonia (R00974, EC 3.5.4.1). Catalysed by cytosine/creatinine deaminase: BOO69_12450, BOO69_13870.
  Uracil <=> Pseudouridine 5'-phosphate. Uracil + D-Ribose 5-phosphate <=> Pseudouridine 5'-phosphate + H2O (R01055, EC 4.2.1.70). Catalysed by pseudouridylate synthase: BOO69_07875.
  CDP <=> CMP. ATP + CMP <=> ADP + CDP (R00512, EC 2.7.4.25). Catalysed by CMP/dCMP kinase: BOO69_04615.
  dCTP <=> dUTP. dCTP + H2O <=> dUTP + Ammonia (R02325, EC 3.5.4.13). Catalysed by dCTP deaminase: BOO69_10225.
  dUDP <=> dUMP. ATP + dUMP <=> ADP + dUDP (R02098, EC 2.7.4.9). Catalysed by dTMP kinase: BOO69_11250.
  (S)-5-Amino-3-oxohexanoic acid <=> L-3-Aminobutyryl-CoA. (S)-5-Amino-3-oxohexanoic acid + Acetyl-CoA <=> L-3-Aminobutyryl-CoA + Acetoacetate (R10564, EC 2.3.1.247). Catalysed by 3-keto-5-aminohexanoate cleavage enzyme: BOO69_18095.
  D-Lysine <=> 6-Amino-2-oxohexanoate. D-Lysine + 2-Oxo acid <=> 6-Amino-2-oxohexanoate + D-Amino acid (R02851, EC 2.6.1.21). Catalysed by D-alanine transaminase: BOO69_01395.
  L-Serine <=> Dehydroalanine. L-Serine <=> Dehydroalanine + H2O (R00590, EC 4.3.1.17). Catalysed by L-serine dehydratase: BOO69_05800.
  L-Serine <=> 5,10-Methylenetetrahydromethanopterin. L-Serine + 5,6,7,8-Tetrahydromethanopterin <=> 5,10-Methylenetetrahydromethanopterin + Glycine + H2O (R09099, EC 2.1.2.1). Catalysed by glycine hydroxymethyltransferase: glyA, BOO69_12800.
  N-Acetyl-D-glucosamine <=> N-Acetyl-alpha-D-glucosamine 1-phosphate. N-Acetyl-D-glucosamine + ATP <=> N-Acetyl-alpha-D-glucosamine 1-phosphate + ADP (R08968, EC 2.7.1.162, 2.7.1.-). Catalysed by N-acetylmuramate 1-kinase: BOO69_12440, BOO69_17895.
  Chitobiose <=> N-Acetyl-D-glucosamine. Chitobiose + H2O <=> 2 N-Acetyl-D-glucosamine (R00022, EC 3.2.1.52). Catalysed by beta-N-acetylhexosaminidase: BOO69_10245.
  Uroporphyrinogen I <=> Coproporphyrinogen I. Uroporphyrinogen I <=> Coproporphyrinogen I + 4 CO2 (R04972, EC 4.1.1.37). Catalysed by uroporphyrinogen decarboxylase: BOO69_19120.
  Protoporphyrin <=> Magnesium protoporphyrin. ATP + Protoporphyrin + Magnesium cation + H2O <=> ADP + Orthophosphate + Magnesium protoporphyrin + 2 H+ (R03877, EC 6.6.1.1). Catalysed by magnesium chelatase subunit H: bchH (BOO69_19180); magnesium chelatase subunit D: BOO69_19465; magnesium chelatase subunit I: BOO69_19460.
  Magnesium protoporphyrin <=> Magnesium protoporphyrin monomethyl ester. S-Adenosyl-L-methionine + Magnesium protoporphyrin <=> S-Adenosyl-L-homocysteine + Magnesium protoporphyrin monomethyl ester (R04237, EC 2.1.1.11). Catalysed by magnesium-protoporphyrin O-methyltransferase: BOO69_19170.
  Links NADPH + Magnesium protoporphyrin monomethyl ester and NADP+ + Divinylprotochlorophyllide. Magnesium protoporphyrin monomethyl ester + 3 NADPH + 3 H+ + 3 Oxygen <=> Divinylprotochlorophyllide + 3 NADP+ + 5 H2O (R10068, EC 1.14.13.81). Catalysed by magnesium-protoporphyrin IX monomethyl ester (oxidative) cyclase: BOO69_19140.
  Chlorophyllide <=> Chlorophyll a. Chlorophyllide + Phytyl diphosphate <=> Chlorophyll a + Diphosphate (R06284, EC 2.5.1.62). Catalysed by chlorophyll/bacteriochlorophyll a synthase: BOO69_19345.
  Protochlorophyllide <=> Chlorophyllide. Chlorophyllide + Oxidized ferredoxin + 2 ADP + 2 Orthophosphate <=> Protochlorophyllide + Reduced ferredoxin + 2 ATP + 2 H2O (R06282, EC 1.3.7.7). Catalysed by light-independent protochlorophyllide reductase subunit L: BOO69_19175; light-independent protochlorophyllide reductase subunit N: BOO69_19190.
  Divinylprotochlorophyllide <=> Protochlorophyllide. Divinylprotochlorophyllide + NADPH + H+ <=> Protochlorophyllide + NADP+ (R06896, EC 1.3.1.75). Catalysed by divinyl chlorophyllide a 8-vinyl-reductase: BOO69_04815.
  Heme <=> Heme O. Heme + H2O + trans,trans-Farnesyl diphosphate <=> Heme O + Diphosphate (R07411, EC 2.5.1.141). Catalysed by heme o synthase: BOO69_12845.
  Hydroxyproline <=> L-1-Pyrroline-3-hydroxy-5-carboxylate. Hydroxyproline + NAD+ <=> L-1-Pyrroline-3-hydroxy-5-carboxylate + NADH + H+ (R03291, EC 1.5.1.2). Catalysed by pyrroline-5-carboxylate reductase: BOO69_04145, BOO69_09020.
  Hydroxyproline <=> L-1-Pyrroline-3-hydroxy-5-carboxylate. Hydroxyproline + NADP+ <=> L-1-Pyrroline-3-hydroxy-5-carboxylate + NADPH + H+ (R03293, EC 1.5.1.2). Catalysed by pyrroline-5-carboxylate reductase: BOO69_04145, BOO69_09020.
  alpha-D-Ribose 1-phosphate <=> D-Ribose 5-phosphate (R01057, EC 5.4.2.2, 5.4.2.7). Catalysed by phosphoglucomutase: BOO69_14510; phosphopentomutase: BOO69_04265; phosphomannomutase / phosphoglucomutase: BOO69_03535.
  UMP <=> UTP. UTP + H2O <=> UMP + Diphosphate (R00662, EC 3.6.1.9, 3.6.1.-). Catalysed by nucleoside triphosphate diphosphatase: BOO69_10070; nucleoside triphosphate pyrophosphatase: BOO69_02595, BOO69_17985.
  UMP <=> Uridine. UMP + H2O <=> Uridine + Orthophosphate (R00963, EC 3.1.3.5). Catalysed by 5'/3'-nucleotidase: BOO69_11115; 5'-nucleotidase / UDP-sugar diphosphatase: BOO69_04430.
  UMP <=> Uracil. UMP + Diphosphate <=> Uracil + 5-Phospho-alpha-D-ribose 1-diphosphate (R00966, EC 2.4.2.9). Catalysed by uracil phosphoribosyltransferase: BOO69_04270.
  Thiamin diphosphate <=> Thiamin triphosphate. Thiamin diphosphate + ADP <=> Thiamin triphosphate + AMP (R11319, EC 2.7.4.3). Catalysed by adenylate kinase: BOO69_02105.
  Inositol 1-phosphate <=> myo-Inositol. Inositol 1-phosphate + H2O <=> myo-Inositol + Orthophosphate (R01185, EC 3.1.3.25). Catalysed by myo-inositol-1(or 4)-monophosphatase: BOO69_12515, BOO69_16760.
  Menaquinone <=> Menaquinol. Menaquinone + H+ + NADH <=> Menaquinol + NAD+ (R02964, EC 1.6.5.2). Catalysed by NAD(P)H dehydrogenase (quinone): BOO69_15525; NAD(P)H dehydrogenase (quinone): BOO69_21065.
  4-Hydroxybenzoate <=> 3,4-Dihydroxybenzoate. 4-Hydroxybenzoate + Oxygen + NADPH + H+ <=> 3,4-Dihydroxybenzoate + NADP+ + H2O (R01298, EC 1.14.13.2). Catalysed by p-hydroxybenzoate 3-monooxygenase: BOO69_20415.

Name of this pathway: Metabolic pathways - Sulfitobacter alexandrii
KEGG pathway suam01100
